One subsystem of E. coli iJR904 (bioasp/meneco-pp), a genome-scale metabolic model of an organism or community that the file does not name: 37 reactions.
The model file names no subsystems; reactions are grouped by the subsystem or pathway that their identifiers have in BiGG, VMH, KEGG or MetaCyc, so a group may be only a fragment of its pathway.

1. Acetyl-CoA acyltransferase (hexadecanoyl-CoA), (r)
   3oodcoa + CoA <=> Palmitoyl-CoA (n-C16:0CoA) + Acetyl-CoA  (cytosol)

2. Acetyl-CoA C-acyltransferase (hexanoyl-CoA) (r), EC 2.3.1.9
   Acetyl-CoA + Hexanoyl-CoA (n-C6:0CoA) <=> 3-Oxooctanoyl-CoA + CoA  (cytosol)

3. 3-hydroxyacyl-CoA dehydrogenase (3-oxooctanoyl-CoA), EC 1.1.1.211, 1.1.1.35
   3-Oxooctanoyl-CoA + H+ + NADH <=> NAD+ + (S)-3-Hydroxyoctanoyl-CoA  (cytosol)

4. 3-hydroxyacyl-CoA dehydratase (3-hydroxyoctanoyl-CoA), EC 4.2.1.17, 4.2.1.74
   (S)-3-Hydroxyoctanoyl-CoA <=> Trans-Oct-2-enoyl-CoA + H2O  (cytosol)

5. Acyl-CoA dehydrogenase (octanoyl-CoA), EC 1.3.3.6, 1.3.8.7, 1.3.8.8
   FAD + Octanoyl-CoA (n-C8:0CoA) <=> Trans-Oct-2-enoyl-CoA + FADH2  (cytosol)

6. Acetyl-CoA C-acyltransferase (octanoyl-CoA) (r), EC 2.3.1.16, 2.3.1.9
   Acetyl-CoA + Octanoyl-CoA (n-C8:0CoA) <=> 3-Oxodecanoyl-CoA + CoA  (cytosol)

7. 3-hydroxyacyl-CoA dehydrogenase (3-oxodecanoyl-CoA), EC 1.1.1.211, 1.1.1.35
   3-Oxodecanoyl-CoA + H+ + NADH <=> NAD+ + (S)-3-Hydroxydecanoyl-CoA  (cytosol)

8. Acetyl-CoA C-acyltransferase (decanoyl-CoA) (r), EC 2.3.1.9
   Acetyl-CoA + Decanoyl-CoA (n-C10:0CoA) <=> 3-Oxododecanoyl-CoA + CoA  (cytosol)

9. 3-hydroxyacyl-CoA dehydrogenase (3-oxododecanoyl-CoA), EC 1.1.1.211, 1.1.1.35
   3-Oxododecanoyl-CoA + H+ + NADH <=> NAD+ + (S)-3-Hydroxydodecanoyl-CoA  (cytosol)

10. 3-hydroxyacyl-CoA dehydratase (3-hydroxydodecanoyl-CoA), EC 4.2.1.17, 4.2.1.74
   (S)-3-Hydroxydodecanoyl-CoA <=> H2O + Trans-Dodec-2-enoyl-CoA  (cytosol)

11. Acyl-CoA dehydrogenase (dodecanoyl-CoA), EC 1.3.3.6, 1.3.8.7, 1.3.8.8
   Dodecanoyl-CoA (n-C12:0CoA) + FAD <=> FADH2 + Trans-Dodec-2-enoyl-CoA  (cytosol)

12. Acetyl-CoA C-acyltransferase (tetradecanoyl-CoA) (r), EC 2.3.1.155, 2.3.1.16, 2.3.1.9
   Acetyl-CoA + Tetradecanoyl-CoA (n-C14:0CoA) <=> 3-Oxohexadecanoyl-CoA + CoA  (cytosol)

13. 3-hydroxyacyl-CoA dehydrogenase (3-oxohexadecanoyl-CoA), EC 1.1.1.211, 1.1.1.35
   3-Oxohexadecanoyl-CoA + H+ + NADH <=> (S)-3-Hydroxyhexadecanoyl-CoA + NAD+  (cytosol)

14. 3-hydroxyacyl-CoA dehydratase (3-hydroxyhexadecanoyl-CoA), EC 4.2.1.17, 4.2.1.74
   (S)-3-Hydroxyhexadecanoyl-CoA <=> Trans-Hexadec-2-enoyl-CoA + H2O  (cytosol)

15. Acyl-CoA dehydrogenase (hexadecanoyl-CoA), EC 1.3.3.6, 1.3.8.7, 1.3.8.8
   FAD + Palmitoyl-CoA (n-C16:0CoA) <=> FADH2 + Trans-Hexadec-2-enoyl-CoA  (cytosol)

16. 3-cis-2-trans-enoyl-CoA isomerase, EC 5.3.3.8
   Hexadecenoyl-CoA (n-C16:1CoA) <=> Trans-Hexadec-2-enoyl-CoA  (cytosol)

17. Acetyl-CoA carboxylase, EC 6.4.1.2
   Acetyl-CoA + ATP C10H12N5O13P3 + Bicarbonate => ADP C10H12N5O10P2 + Malonyl CoA C24H33N7O19P3S + H+ + Phosphate  (cytosol)

18. Malonyl-CoA-ACP transacylase, EC 2.3.1.-, 2.3.1.0, 2.3.1.39
   ACP + Malonyl CoA C24H33N7O19P3S <=> Malonyl-[acyl-carrier protein] + CoA  (cytosol)

19. Beta-ketoacyl-ACP synthase, EC 2.3.1.-, 2.3.1.179, 2.3.1.180
   Acetyl-ACP + H+ + Malonyl-[acyl-carrier protein] => CO2 + ACP + Acetoacetyl-ACP  (cytosol)

20. Acetyl-CoA ACP transacylase, EC 2.3.1.-, 2.3.1.179, 2.3.1.180
   ACP + Acetyl-CoA <=> Acetyl-ACP + CoA  (cytosol)

21. Beta-ketoacyl-ACP synthase (2), EC 2.3.1.180
   Acetyl-CoA + H+ + Malonyl-[acyl-carrier protein] => CO2 + CoA + Acetoacetyl-ACP  (cytosol)

22. Malonyl-ACP decarboxylase, EC 2.3.1, 4.1.1.87
   H+ + Malonyl-[acyl-carrier protein] => CO2 + Acetyl-ACP  (cytosol)

23. Acyl-CoA dehydrogenase (butanoyl-CoA), EC 1.3.3.6, 1.3.8.1, 1.3.8.7
   Butanoyl-CoA + FAD <=> FADH2 + Crotonoyl-CoA  (cytosol)

24. 3-hydroxyacyl-CoA dehydratase (3-hydroxybutanoyl-CoA), EC 4.2.1.150, 4.2.1.17, 4.2.1.55
   (S)-3-Hydroxybutanoyl-CoA <=> H2O + Crotonoyl-CoA  (cytosol)

25. Acyl-CoA dehydrogenase (hexanoyl-CoA), EC 1.3.99.3
   FAD + Hexanoyl-CoA (n-C6:0CoA) <=> FADH2 + Trans-Hex-2-enoyl-CoA  (cytosol)

26. 3-hydroxyacyl-CoA dehydratase (3-hydroxyhexanoyl-CoA), EC 4.2.1.17, 4.2.1.74
   (S)-3-Hydroxyhexanoyl-CoA <=> H2O + Trans-Hex-2-enoyl-CoA  (cytosol)

27. Acyl-CoA dehydrogenase (decanoyl-CoA), EC 1.3.99.3
   Decanoyl-CoA (n-C10:0CoA) + FAD <=> FADH2 + Trans-Dec-2-enoyl-CoA  (cytosol)

28. Acyl-CoA dehydrogenase (tetradecanoyl-CoA), EC 1.3.3.6, 1.3.8.7, 1.3.8.8
   FAD + Tetradecanoyl-CoA (n-C14:0CoA) <=> FADH2 + Trans-Tetradec-2-enoyl-CoA  (cytosol)

29. 3-cis-2-trans-enoyl-CoA isomerase, EC 5.3.3.8
   Tetradecenoyl-CoA (n-C14:1CoA) <=> Trans-Tetradec-2-enoyl-CoA  (cytosol)

30. 3-hydroxyacyl-CoA dehydratase (3-hydroxytetradecanoyl-CoA), EC 4.2.1.17, 4.2.1.74
   (S)-3-Hydroxytetradecanoyl-CoA <=> H2O + Trans-Tetradec-2-enoyl-CoA  (cytosol)

31. Acyl-CoA dehydrogenase (octadecanoyl-CoA)
   FAD + Stearoyl-CoA (n-C18:0CoA) <=> FADH2 + Trans-Octadec-2-enoyl-CoA  (cytosol)

32. 3-cis-2-trans-enoyl-CoA isomerase, EC 5.3.3.8
   Octadecenoyl-CoA (n-C18:1CoA) <=> Trans-Octadec-2-enoyl-CoA  (cytosol)

33. 3-hydroxyacyl-CoA dehydratase (3-hydroxyoctadecanoyl-CoA), EC 4.2.1.134, 4.2.1.17
   (S)-3-Hydroxyoctadecanoyl-CoA <=> Trans-Octadec-2-enoyl-CoA + H2O  (cytosol)

34. 3-hydroxyacyl-CoA dehydrogenase (acetoacetyl-CoA), EC 1.1.1.35
   Acetoacetyl-CoA + H+ + NADH <=> NAD+ + (S)-3-Hydroxybutanoyl-CoA  (cytosol)

35. 3-hydroxyacyl-CoA dehydrogenase (3-oxohexanoyl-CoA), EC 1.1.1.211, 1.1.1.35
   3-Oxohexanoyl-CoA + H+ + NADH <=> NAD+ + (S)-3-Hydroxyhexanoyl-CoA  (cytosol)

36. 3-hydroxyacyl-CoA dehydrogenase (3-oxotetradecanoyl-CoA), EC 1.1.1.211, 1.1.1.35
   3-Oxotetradecanoyl-CoA + H+ + NADH <=> NAD+ + (S)-3-Hydroxytetradecanoyl-CoA  (cytosol)

37. 3-hydroxyacyl-CoA dehydrogenase (3-oxooctadecanoyl-CoA), peroxisomal, EC 1.1.1.35
   3oodcoa + H+ + NADH <=> NAD+ + (S)-3-Hydroxyoctadecanoyl-CoA  (cytosol)

Subsystem: Membrane Lipid Metabolism